A KEGG organism pathway
Organism: Salmonella enterica subsp. enterica serovar Typhimurium SL1344 (Prokaryotes > Bacteria > Enterobacteria > Salmonella)
The steps and any description are KEGG's general ones. This genome's genes are matched to them by orthology.

## Reaction sequence 1
Step 1: GTP => 2,5-Diamino-6-(5-phospho-D-ribosylamino)pyrimidin-4(3H)-one. GTP + 4 H2O <=> Formate + 2,5-Diamino-6-(5-phospho-D-ribosylamino)pyrimidin-4(3H)-one + 2 Orthophosphate (R00425, EC 3.5.4.25). Catalysed by GTP cyclohydrolase II: ribA (SL1344_1643).
Step 2: 2,5-Diamino-6-(5-phospho-D-ribosylamino)pyrimidin-4(3H)-one => 5-Amino-6-(5'-phosphoribosylamino)uracil. 2,5-Diamino-6-(5-phospho-D-ribosylamino)pyrimidin-4(3H)-one + H2O <=> 5-Amino-6-(5'-phosphoribosylamino)uracil + Ammonia (R03459, EC 3.5.4.26). Catalysed by diaminohydroxyphosphoribosylaminopyrimidine deaminase / 5-amino-6-(5-phosphoribosylamino)uracil reductase: ribD (SL1344_0410).
Step 3: 5-Amino-6-(5'-phosphoribosylamino)uracil => 5-Amino-6-(5'-phospho-D-ribitylamino)uracil. 5-Amino-6-(5'-phospho-D-ribitylamino)uracil + NADP+ <=> 5-Amino-6-(5'-phosphoribosylamino)uracil + NADPH + H+ (R03458, EC 1.1.1.193). Catalysed by diaminohydroxyphosphoribosylaminopyrimidine deaminase / 5-amino-6-(5-phosphoribosylamino)uracil reductase: ribD.
Step 4: 5-Amino-6-(5'-phospho-D-ribitylamino)uracil => 5-Amino-6-(1-D-ribitylamino)uracil. 5-Amino-6-(5'-phospho-D-ribitylamino)uracil + H2O <=> 5-Amino-6-(1-D-ribitylamino)uracil + Orthophosphate (R07280, EC 3.1.3.104). Catalysed by FMN hydrolase / 5-amino-6-(5-phospho-D-ribitylamino)uracil phosphatase: SL1344_0843; FMN hydrolase / 5-amino-6-(5-phospho-D-ribitylamino)uracil phosphatase: yigB (SL1344_3904).
Step 5: New starting compound: D-Ribulose 5-phosphate => L-3,4-Dihydroxybutan-2-one 4-phosphate. D-Ribulose 5-phosphate <=> L-3,4-Dihydroxybutan-2-one 4-phosphate + Formate (R07281, EC 4.1.99.12). Catalysed by 3,4-dihydroxy 2-butanone 4-phosphate synthase: ribB (SL1344_3168).
Step 6: 5-Amino-6-(1-D-ribitylamino)uracil + L-3,4-Dihydroxybutan-2-one 4-phosphate => 6,7-Dimethyl-8-(D-ribityl)lumazine. 5-Amino-6-(1-D-ribitylamino)uracil + L-3,4-Dihydroxybutan-2-one 4-phosphate <=> 6,7-Dimethyl-8-(D-ribityl)lumazine + 2 H2O + Orthophosphate (R04457, EC 2.5.1.78). Catalysed by 6,7-dimethyl-8-ribityllumazine synthase: ribH (SL1344_0411).
Step 7: 6,7-Dimethyl-8-(D-ribityl)lumazine => Riboflavin. 2 6,7-Dimethyl-8-(D-ribityl)lumazine <=> Riboflavin + 5-Amino-6-(1-D-ribitylamino)uracil (R00066, EC 2.5.1.9). Catalysed by riboflavin synthase: ribE (SL1344_1358).
Step 8: Riboflavin => FMN. ATP + Riboflavin <=> ADP + FMN (R00549, EC 2.7.1.26). Catalysed by riboflavin kinase / FMN adenylyltransferase: ribF (SL1344_0046).
Step 9: FMN => FAD. ATP + FMN <=> Diphosphate + FAD (R00161, EC 2.7.7.2). Catalysed by riboflavin kinase / FMN adenylyltransferase: ribF.

## Further reactions
FMN => Riboflavin. FMN + H2O <=> Riboflavin + Orthophosphate (R00548, EC 3.1.3.102, 3.1.3.2). Catalysed by acid phosphatase (class B): aphA (SL1344_4185); acid phosphatase (class A): phoN (SL1344_4255); FMN hydrolase / 5-amino-6-(5-phospho-D-ribitylamino)uracil phosphatase: SL1344_0843; FMN hydrolase / 5-amino-6-(5-phospho-D-ribitylamino)uracil phosphatase: yigB.
Riboflavin => Reduced riboflavin. Reduced riboflavin + NADP+ <=> Riboflavin + NADPH + H+ (R05707, EC 1.5.1.41). Catalysed by NAD(P)H-flavin reductase: fre (SL1344_3933).
FMN => Reduced FMN. Reduced FMN + NAD+ <=> FMN + NADH + H+ (R05705, EC 1.5.1.36, 1.5.1.41). Catalysed by flavin reductase (NADH): hpaC (SL1344_1037); NAD(P)H-flavin reductase: fre.
Dimethylallyl phosphate + Reduced FMN => Prenylated FMNH2. Dimethylallyl phosphate + Reduced FMN <=> Prenylated FMNH2 + Orthophosphate (R11225, EC 2.5.1.129). Catalysed by flavin prenyltransferase: ubiX (SL1344_2325), SL1344_2900.
Riboflavin => Reduced riboflavin. Reduced riboflavin + NAD+ <=> Riboflavin + NADH + H+ (R09750, EC 1.5.1.36, 1.5.1.41). Catalysed by flavin reductase (NADH): hpaC; NAD(P)H-flavin reductase: fre.
FAD => FADH2. FADH2 + NAD+ <=> FAD + NADH + H+ (R09748, EC 1.5.1.36). Catalysed by flavin reductase (NADH): hpaC.
Dimethylallyl diphosphate => Dimethylallyl phosphate. Dimethylallyl diphosphate + H2O <=> Dimethylallyl phosphate + Orthophosphate (R12896, EC 3.6.1.-). Catalysed by ADP-ribose diphosphatase: nudF (SL1344_3159); phosphatase NudJ: ymfB (SL1344_1173).
Prenol => Dimethylallyl phosphate. Prenol + ATP <=> Dimethylallyl phosphate + ADP (R12897, EC 2.7.1.-). Catalysed by hydroxyethylthiazole kinase: thiM (SL1344_2124).

## Compounds on the reference map, across all species
FAD; GTP; FMN; D-Ribulose 5-phosphate; Dimethylallyl diphosphate; Riboflavin; Ribitol; Reduced riboflavin; 5-Amino-6-(5'-phosphoribosylamino)uracil; 2,5-Diamino-6-(5-phospho-D-ribosylamino)pyrimidin-4(3H)-one; FADH2; Prenol; Lumichrome; Reduced FMN; Dimethylbenzimidazole; 6,7-Dimethyl-8-(D-ribityl)lumazine; 5-Amino-6-(5'-phospho-D-ribitylamino)uracil; 5-Amino-6-(1-D-ribitylamino)uracil; 7-Hydroxy-6-methyl-8-ribityllumazine; L-3,4-Dihydroxybutan-2-one 4-phosphate; 2-Amino-5-formylamino-6-(5-phospho-D-ribosylamino)pyrimidin-4(3H)-one; 2,5-Diamino-6-(5-phospho-D-ribitylamino)pyrimidin-4(3H)-one; Dimethylallyl phosphate; Prenylated FMNH2

The pathway described above: Riboflavin metabolism - Salmonella enterica subsp. enterica serovar Typhimurium SL1344
KEGG pathway sey00740
Class: Metabolism > Metabolism of cofactors and vitamins

## Modules complete in this genome
Riboflavin biosynthesis, plants and bacteria, GTP => riboflavin/FMN/FAD (M00125)

## Related pathways
Pentose phosphate pathway; Pentose and glucuronate interconversions; Purine metabolism; Porphyrin metabolism; Terpenoid backbone biosynthesis
